One subsystem of AGORA2 Campylobacter jejuni subsp jejuni RB922, a genome-scale metabolic model of Campylobacter jejuni subsp jejuni RB922, version 2.01: 18 reactions and 3 genes.

reaction | equation | compartment | EC | gene rule | PMID
Hydrolysis of L-alanyl-L-aspartate | L-alanyl-L-aspartate + H2O ⇌ L-alanine + L-aspartate | cytosol | 3.4.11.23 | CJMHH2_RS01625 or CJMHH2_RS06465 or CJMHH2_RS02500 | -
Hydrolysis of L-alanyl-L-glutamine | L-alanyl-L-glutamine + H2O ⇌ L-alanine + L-glutamine | cytosol | 3.4.11.23 | CJMHH2_RS01625 or CJMHH2_RS06465 or CJMHH2_RS02500 | -
Hydrolysis of L-alanyl-L-glutamate | L-alanyl-L-glutamate + H2O ⇌ L-alanine + L-glutamate | cytosol | 3.4.11.23 | CJMHH2_RS01625 or CJMHH2_RS06465 or CJMHH2_RS02500 | -
Hydrolysis of L-alanylglycine | L-alanylglycine + H2O ⇌ L-alanine + Glycine | cytosol | 3.4.11.23 | CJMHH2_RS01625 or CJMHH2_RS06465 or CJMHH2_RS02500 | -
Hydrolysis of L-alanyl-L-histidine | L-alanyl-L-histidine + H2O ⇌ L-alanine + L-histidine | cytosol | 3.4.11.23 | CJMHH2_RS01625 or CJMHH2_RS06465 or CJMHH2_RS02500 | -
Hydrolysis of L-alanyl-L-leucine | L-alanyl-L-leucine + H2O ⇌ L-alanine + L-leucine | cytosol | 3.4.11.23 | CJMHH2_RS01625 or CJMHH2_RS06465 or CJMHH2_RS02500 | -
Hydrolysis of L-alanyl-L-threonine | L-alanyl-L-threonine + H2O ⇌ L-alanine + L-threonine | cytosol | 3.4.11.23 | CJMHH2_RS01625 or CJMHH2_RS06465 or CJMHH2_RS02500 | -
Hydrolysis of L-methionyl-L-alanine | H2O + L-methionyl-L-alanine ⇌ L-alanine + L-methionine | cytosol | 3.4.11.23 | CJMHH2_RS01625 or CJMHH2_RS06465 or CJMHH2_RS02500 | -
Hydrolysis of Glycyl-L-methionine | Glycyl-L-methionine + H2O ⇌ Glycine + L-methionine | cytosol | 3.4.11.23 | CJMHH2_RS01625 or CJMHH2_RS06465 or CJMHH2_RS02500 | -
Hydrolysis of Glycyl-L-asparagine | Glycyl-L-asparagine + H2O ⇌ L-asparagine + Glycine | cytosol | 3.4.11.23 | CJMHH2_RS01625 or CJMHH2_RS06465 or CJMHH2_RS02500 | -
Hydrolysis of Glycyl-L-aspartate | Glycyl-L-aspartate + H2O ⇌ L-aspartate + Glycine | cytosol | 3.4.11.23 | CJMHH2_RS01625 or CJMHH2_RS06465 or CJMHH2_RS02500 | -
Hydrolysis of Glycyl-L-glutamine | Glycyl-L-glutamine + H2O ⇌ L-glutamine + Glycine | cytosol | 3.4.11.23 | CJMHH2_RS01625 or CJMHH2_RS06465 or CJMHH2_RS02500 | -
Hydrolysis of Glycyl-L-glutamate | Glycyl-L-glutamate + H2O ⇌ L-glutamate + Glycine | cytosol | 3.4.11.23 | CJMHH2_RS01625 or CJMHH2_RS06465 or CJMHH2_RS02500 | -
Hydrolysis of Glycylleucine | Glycylleucine + H2O ⇌ Glycine + L-leucine | cytosol | 3.4.11.2 | CJMHH2_RS01625 or CJMHH2_RS06465 or CJMHH2_RS02500 | -
Hydrolysis of Glycylphenylalanine | Glycylphenylalanine + H2O ⇌ Glycine + L-phenylalanine | cytosol | 3.4.11.2 | CJMHH2_RS01625 or CJMHH2_RS06465 or CJMHH2_RS02500 | -
Hydrolysis of Prolylglycine | Glycylproline + H2O ⇌ Glycine + L-proline | cytosol | 3.4.13.18 | CJMHH2_RS01625 or CJMHH2_RS06465 or CJMHH2_RS02500 | -
Hydrolysis of Glycyl-L-tyrosine | Glycyl-L-tyrosine + H2O ⇌ Glycine + L-tyrosine | cytosol | 3.4.11.23 | CJMHH2_RS01625 or CJMHH2_RS06465 or CJMHH2_RS02500 | -
Gly-Cys aminopeptidase | Gly-Cys + H2O → L-cysteine + Glycine | cytosol | - | CJMHH2_RS01625 or CJMHH2_RS06465 or CJMHH2_RS02500 | -

Subsystem: Peptide metabolism